One subsystem of Path2Models BMID000000141500, a genome-scale metabolic model of Enterobacter cloacae (strain SCF1): 15 reactions and 27 genes.
The model assigns no subsystems; reactions are grouped by the KEGG pathway of their KEGG reaction, so a group may be only a fragment of its pathway. Arrows are two-way because the pipeline did not curate directions.

reaction | equation | compartment | EC | gene rule | PMID
O3-acetyl-L-serine:hydrogen-sulfide 2-amino-2-carboxyethyltransferase | acetate + L-cysteine zwitterion ⇌ O-acetyl-L-serine zwitterion + hydrogen sulfide | intracellular | 2.5.1.47, 2.5.1.49, 2.5.1.65, 4.2.99.8 | Entcl_1333 or Entcl_1340 or Entcl_3358 or MetaCyc_GH9V_1361_MONOMER or MetaCyc_GH9V_1368_MONOMER | -
acetyl-CoA:L-serine O-acetyltransferase | CoA + O-acetyl-L-serine zwitterion ⇌ acetyl-CoA(4-) + L-serine | intracellular | 2.3.1.30 | Entcl_0136 or MetaCyc_GH9V_137_MONOMER | -
O4-succinyl-L-homoserine:hydrogen sulfide S-(3-amino-3-carboxypropyl)transferase | O-succinyl-L-homoserinate(1-) + hydrogen sulfide ⇌ homocysteine zwitterion + succinate(2-) | intracellular | 2.5.1.-, 2.5.1.48, 4.2.99.9 | Entcl_4335 | -
Taurine, 2-oxoglutarate:O2 oxidoreductase (sulfite-forming) | CO(2) + ammonioacetaldehyde + succinate(2-) + HSO(3)(-) ⇌ 2-oxoglutarate + taurine + dioxygen | intracellular | 1.14.11.17 | Entcl_1371 or Entcl_3443 or MetaCyc_GH9V_1405_MONOMER or MetaCyc_GH9V_3509_MONOMER | -
hydrogen-sulfide:NADP+ oxidoreductase | 3 H2O + 3 NADP(+) + hydrogen sulfide ⇌ 3 H(+) + 3 NADPH + HSO(3)(-) | intracellular | 1.8.1.2, 1.8.2.2 | Entcl_0942 or Entcl_0943 or MetaCyc_GH9V_960_MONOMER or MetaCyc_GH9V_961_MONOMER | -
adenosine 3',5'-bisphosphate,sulfite:oxidized-thioredoxin oxidoreductase (3'-phosphoadenosine-5'-phosphosulfate -forming) | H(+) + thioredoxin disulfide + adenosine 3',5'-bisphosphate + HSO(3)(-) ⇌ thioredoxin + 3'-phosphoadenosine-5'-phosphosulfate | intracellular | 1.8.4.8 | Entcl_0944 or MetaCyc_GH9V_960_MONOMER or MetaCyc_GH9V_962_MONOMER | -
ATP:adenylylsulfate 3'-phosphotransferase | H(+) + 3'-phosphoadenosine-5'-phosphosulfate + ADP ⇌ adenosine 5'-phosphosulfate + ATP | intracellular | 2.7.1.25 | Entcl_0950 or Entcl_3950 or MetaCyc_GH9V_968_MONOMER | -
ATP:sulfate adenylyltransferase | H(+) + ATP + sulfate ⇌ diphosphate(3-) + adenosine 5'-phosphosulfate | intracellular | 2.7.7.4 | Entcl_0948 or Entcl_0949 or MetaCyc_GH9V_966_MONOMER or MetaCyc_GH9V_967_MONOMER | -
3'-Phospho-5'-adenylyl sulfate 3'-phosphohydrolase | H2O + 3'-phosphoadenosine-5'-phosphosulfate ⇌ adenosine 5'-phosphosulfate + phosphate | intracellular | 3.1.3.7 | Entcl_3950 or Entcl_0950 | -
ADP:sulfate adenylyltransferase | H(+) + sulfate + ADP ⇌ adenosine 5'-phosphosulfate + phosphate | intracellular | 2.7.7.5 | Entcl_0948 or Entcl_0949 | -
Adenylylsulfate sulfohydrolase | H2O + adenosine 5'-phosphosulfate ⇌ 2 H(+) + AMP + sulfate | intracellular | 3.6.2.1 | Entcl_0948 or Entcl_0949 | -
Hydrogen-sulfide:ferredoxin oxidoreductase | 8 H(+) + 3 reduced ferredoxin + HSO(3)(-) ⇌ 3 oxidized ferredoxin + 3 H2O + hydrogen sulfide | intracellular | 1.8.7.1 | Entcl_0942 or Entcl_0943 or MetaCyc_GH9V_960_MONOMER | -
hydrogen-sulfide:acceptor oxidoreductase | 3 H2O + hydrogen sulfide + an oxidized electron acceptor ⇌ 6 H(+) + AH2 + HSO(3)(-) | intracellular | 1.8.99.1 | Entcl_0942 or Entcl_0943 or MetaCyc_GH9V_960_MONOMER | -
thiosulfate:cyanide sulfurtranserase | H(+) + hydrogen cyanide + trioxidosulfanidosulfate(1-) ⇌ H(+) + isothiocyanic acid + HSO(3)(-) | intracellular | 2.8.1.1 | MetaCyc_GH9V_316_MONOMER | -
Succinyl-CoA:L-homoserine O-succinyltransferase | CoA + O-succinyl-L-homoserinate(1-) ⇌ L-homoserine zwitterion + succinyl-CoA(5-) | intracellular | 2.3.1.46 | Entcl_4152 | -

Genes: Entcl_0948, Entcl_0949, MetaCyc_GH9V_966_MONOMER, MetaCyc_GH9V_967_MONOMER, Entcl_0950, Entcl_3950, MetaCyc_GH9V_968_MONOMER, Entcl_4335, Entcl_1333, Entcl_1340, Entcl_3358, MetaCyc_GH9V_1361_MONOMER, MetaCyc_GH9V_1368_MONOMER, Entcl_0136, MetaCyc_GH9V_137_MONOMER, Entcl_4152, Entcl_1371, Entcl_3443, MetaCyc_GH9V_1405_MONOMER, MetaCyc_GH9V_3509_MONOMER, Entcl_0944, MetaCyc_GH9V_960_MONOMER, MetaCyc_GH9V_962_MONOMER, Entcl_0942, Entcl_0943, MetaCyc_GH9V_961_MONOMER, MetaCyc_GH9V_316_MONOMER

Subsystem: Sulfur metabolism